One subsystem of GCA_003315195.1 (dienerlab/2026_strain_course), a genome-scale metabolic model of an organism or community that the file does not name: 5 reactions and 2 genes.

- H2O + 2 H+ + 3-Ureidopropanoate => NH3 + CO2 + beta-Alanine in the cytosol. N-Carbamoyl-beta-alanine amidohydrolase (EC 3.5.1.6), encoded by QNRV01000009_1_13 or QNRV01000021_1_44.
- H2O + 2 H+ + 3-Ureidoisobutyrate => NH3 + CO2 + 3-Aminoisobutanoate in the cytosol. 3-Ureidoisobutyrate amidohydrolase (EC 3.5.1.6), encoded by QNRV01000009_1_13 or QNRV01000021_1_44.
- H2O + 2 H+ + 2-Fluoro-3-ureidopropionic acid => NH3 + CO2 + alpha-Fluoro-beta-alanine in the cytosol. alpha-fluoro-beta-ureidopropionic acid amidohydrolase (EC 3.5.1.6), encoded by QNRV01000009_1_13 or QNRV01000021_1_44.
- H2O + 2 H+ + 3-Ureidoisobutyrate => NH3 + CO2 + D-3-Amino-isobutanoate in the cytosol. 3-Ureidoisobutyrate amidohydrolase (EC 3.5.1.6), encoded by QNRV01000009_1_13 or QNRV01000021_1_44.
- H2O + 2 H+ + 3-Ureidoisobutyrate => NH3 + CO2 + L-3-Amino-isobutyrate in the cytosol. 3-Ureidoisobutyrate amidohydrolase (EC 3.5.1.6), encoded by QNRV01000009_1_13 or QNRV01000021_1_44.

Subsystem: uracil degradation I (reductive)